Tryptophan metabolism in Lactiplantibacillus plantarum
Subsystem of Lactobacillus plantarum strain RI-514 (Tjmoutinho/Lactobacillus), a genome-scale metabolic model of Lactiplantibacillus plantarum. It holds 3 reactions and 2 genes.
The model file names no subsystems; reactions are grouped by the subsystem or pathway that their identifiers have in BiGG, VMH, KEGG or MetaCyc, so a group may be only a fragment of its pathway.

1. rxn03366, EC 1.2.1.-
   H2O + NADP + 5-(2'-Formylethyl)-4,6-dihydroxypicolinate ⇌ NADPH + 2 H+ + 5-(2'-Carboxyethyl)-4,6-dihydroxypicolinate  (cytosol)
   Genes: 1590_._383_._peg_._1690

2. rxn03365, EC 1.2.1.-
   H2O + NAD + 5-(2'-Formylethyl)-4,6-dihydroxypicolinate ⇌ NADH + 2 H+ + 5-(2'-Carboxyethyl)-4,6-dihydroxypicolinate  (cytosol)
   Genes: 1590_._383_._peg_._1690

3. Indole-3-acetamide amidohydrolase, EC 3.5.1.4
   H2O + Indole-3-acetamide → NH3 + Indoleacetate  (cytosol)
   Genes: 1590_._383_._peg_._2773